Lactobacillus jensenii 115-3-CHN (Tjmoutinho/Lactobacillus): Lysine biosynthesis
Organism: Lactobacillus jensenii
3 reactions.
The model file names no subsystems; reactions are grouped by the subsystem or pathway that their identifiers have in BiGG, VMH, KEGG or MetaCyc, so a group may be only a fragment of its pathway.

- L-2-Amino-6-oxopimelate -> H2O + H+ + tetrahydrodipicolinate in the cytosol. rxn03012 (EC 3.5.99.-), no gene assigned.
- ATP + meso-2,6-Diaminopimelate + UDP-N-acetylmuramoyl-L-alanyl-D-glutamate -> ADP + Phosphate + H+ + UDP-N-acetylmuramoyl-L-alanyl-D-gamma-glutamyl-meso-2-6-diaminopimelate in the cytosol. UDP-N-acetylmuramoyl-L-alanyl-D-glutamate:(L)-meso-2,6-diaminoheptanedioate gamma-ligase (ADP-forming) (EC 6.3.2.13), no gene assigned.
- ATP + Ala-Ala + UDP-N-acetylmuramoyl-L-alanyl-D-gamma-glutamyl-meso-2-6-diaminopimelate -> ADP + Phosphate + H+ + UDP-N-acetylmuramoyl-L-alanyl-D-glutamyl-6-carboxy-L-lysyl-D-alanyl- D-alanine in the cytosol. UDP-N-acetylmuramoyl-L-alanyl-D-glutamyl-meso-2,6-diaminoheptanedioate:D-alanyl-D-alanine ligase(ADP-forming) (EC 6.3.2.10, 6.3.2.15), no gene assigned.